Propanoate metabolism in an organism or community that the file does not name
Subsystem of S6_minglc_871_04-11-2021 (andreas-wagner-uzh/community-assembly-2022), a genome-scale metabolic model of an organism or community that the file does not name. It holds 4 reactions.
The model file names no subsystems; reactions are grouped by the subsystem or pathway that their identifiers have in BiGG, VMH, KEGG or MetaCyc, so a group may be only a fragment of its pathway.

- ppa + Lactoyl-CoA <-> Propionyl-CoA + lac-L in the cytosol. Acetyl-CoA:propanoate CoA-transferase, no gene assigned.
- NADP + CoA + 3-Oxopropanoate <-> NADPH + H+ + Malonyl-CoA in the cytosol. 3-Oxopropanoate:NADP+ oxidoreductase (decarboxylating,, no gene assigned.
- Pyruvate + Malonyl-CoA <-> Acetyl-CoA + Oxaloacetate in the cytosol. Malonyl-CoA:pyruvate carboxyltransferase, no gene assigned.
- NADP + 3-Hydroxypropanoyl-CoA <-> NADPH + H+ + 3-Oxopropionyl-CoA in the cytosol. rxn03368, no gene assigned.